Alanine, aspartate and glutamate metabolism in Prochlorococcus marinus subsp. pastoris (strain CCMP1986 / MED4)
Subsystem of Path2Models BMID000000141207, a genome-scale metabolic model of Prochlorococcus marinus subsp. pastoris (strain CCMP1986 / MED4). It holds 24 reactions and 15 genes.
The model assigns no subsystems; reactions are grouped by the KEGG pathway of their KEGG reaction, so a group may be only a fragment of its pathway. Arrows are two-way because the pipeline did not curate directions.

1. 5-phosphoribosylamine:diphosphate phospho-alpha-D-ribosyltransferase (glutamate-amidating) (MNXR55597_i), EC 2.4.2.14
   H2O + L-glutamine zwitterion + 5-phosphoribosyl diphosphate ⇌ diphosphate(3-) + 5-phosphonato-D-ribosylaminium(1-) + L-glutamate  (intracellular)
   Genes: PMM0004
   KEGG R01072

2. hydrogen-carbonate:L-glutamine amido-ligase (ADP-forming, carbamate-phosphorylating) (MNXR33037_i), EC 6.3.5.5
   H2O + 2 ATP + L-glutamine zwitterion + bicarbonate ⇌ 2 H(+) + carbamoyl phosphate(2-) + 2 ADP + L-glutamate + phosphate  (intracellular)
   Genes: PMM0825 or PMM0951
   KEGG R00575

3. carbamoyl-phosphate:L-aspartate carbamoyltransferase (MNXR856_i), EC 2.1.3.2
   H(+) + N-carbamoyl-L-aspartate(2-) + phosphate ⇌ carbamoyl phosphate(2-) + L-aspartate(1-)  (intracellular)
   Genes: PMM0233
   KEGG R01397

4. IMP:L-aspartate ligase (GDP-forming) (MNXR54990_i), EC 6.3.4.4
   H(+) + IMP(2-) + L-aspartate(1-) + GTP ⇌ 2 H(+) + GDP(2-) + N(6)-(1,2-dicarboxylatoethyl)-AMP(4-) + phosphate  (intracellular)
   Genes: PMM0506
   KEGG R01135

5. N6-(1,2-dicarboxyethyl)AMP AMP-lyase (fumarate-forming) (MNXR514_i), EC 4.3.2.2
   AMP + fumarate(2-) ⇌ N(6)-(1,2-dicarboxylatoethyl)-AMP(4-)  (intracellular)
   Genes: PMM1465
   KEGG R01083

6. N-Acetyl-L-aspartate amidohydrolase (MNXR3690_i), EC 3.5.1.15
   H2O + N-acetyl-L-aspartate(2-) ⇌ acetate + L-aspartate(1-)  (intracellular)
   Genes: PMM0222
   KEGG R00488

7. L-Asparagine amidohydrolase (MNXR842_i), EC 3.5.1.1, 3.5.1.38, 3.5.5.4
   NH4(+) + L-aspartate(1-) ⇌ L-asparagine zwitterion + H2O  (intracellular)
   Genes: PMM0821
   KEGG R00485

8. L-aspartate:ammonia ligase (AMP-forming) (MNXR844_i), EC 6.3.1.1, 6.3.5.4
   H(+) + diphosphate(3-) + AMP + L-asparagine zwitterion ⇌ NH4(+) + ATP + L-aspartate(1-)  (intracellular)
   Genes: PMM0821
   KEGG R00483

9. L-Aspartic acid:oxygen oxidoreductase (deaminating) (MNXR863_i), EC 1.4.3.15, 1.4.3.16, 1.4.3.2
   H2O + dioxygen + L-aspartate(1-) ⇌ NH4(+) + hydrogen peroxide + oxaloacetate  (intracellular)
   Genes: PMM0100
   KEGG R00357

10. L-Glutamate:ammonia ligase (ADP-forming) (MNXR32767_i), EC 6.3.1.2
   H(+) + L-glutamine zwitterion + ADP + phosphate ⇌ NH4(+) + ATP + L-glutamate  (intracellular)
   Genes: PMM0920
   KEGG R00253

11. L-Aspartate:2-oxoglutarate aminotransferase (MNXR32641_i), EC 2.6.1.1
   oxaloacetate + L-glutamate ⇌ 2-oxoglutarate + L-aspartate(1-)  (intracellular)
   Genes: PMM0674
   KEGG R00355

12. L-glutamate:NAD+ oxidoreductase (transaminating) (MNXR31608_i), EC 1.4.1.14
   H(+) + NADH(2-) + 2-oxoglutarate + L-glutamine zwitterion ⇌ NAD(+) + 2 L-glutamate  (intracellular)
   Genes: PMM0674
   KEGG R00093

13. L-glutamine:D-fructose-6-phosphate isomerase (deaminating) (MNXR37162_i), EC 2.6.1.16
   L-glutamine zwitterion + beta-D-fructofuranose 6-phosphate(2-) ⇌ 2-ammonio-2-deoxy-D-glucopyranose 6-phosphate(1-) + L-glutamate  (intracellular)
   Genes: PMM1606
   KEGG R00768

14. L-Glutamine amidohydrolase (MNXR32746_i), EC 1.4.1.13, 1.4.7.1, 3.5.1.2, 3.5.1.38, 4.3.3.6, 6.3.5.4, 6.3.5.5
   H2O + L-glutamine zwitterion ⇌ NH4(+) + L-glutamate  (intracellular)
   Genes: PMM0920
   KEGG R00256

15. L-aspartate:L-glutamine amido-ligase (AMP-forming) (MNXR33036_i), EC 6.3.5.4
   H2O + ATP + L-glutamine zwitterion + L-aspartate(1-) ⇌ H(+) + diphosphate(3-) + AMP + L-asparagine zwitterion + L-glutamate  (intracellular)
   Genes: PMM0821
   KEGG R00578

16. L-Glutamate:NADP+ oxidoreductase (transaminating) (MNXR31609_i), EC 1.4.1.13
   H(+) + 2-oxoglutarate + L-glutamine zwitterion + NADPH ⇌ NADP(+) + 2 L-glutamate  (intracellular)
   Genes: PMM0674
   KEGG R00114

17. L-glutamate:NAD+ oxidoreductase (deaminating) (MNXR32818_i), EC 1.4.1.2, 1.4.1.3, 1.4.1.4
   H2O + NAD(+) + L-glutamate ⇌ H(+) + NADH(2-) + NH4(+) + 2-oxoglutarate  (intracellular)
   Genes: PMM0674
   KEGG R00243

18. L-Glutamate:NADP+ oxidoreductase (deaminating) (MNXR33333_i), EC 1.4.1.13, 1.4.1.2, 1.4.1.3, 1.4.1.4
   H2O + NADP(+) + L-glutamate ⇌ H(+) + NH4(+) + 2-oxoglutarate + NADPH  (intracellular)
   Genes: PMM0674
   KEGG R00248

19. L-Alanine:2-oxoglutarate aminotransferase (MNXR32635_i), EC 2.6.1.2
   pyruvate + L-glutamate ⇌ 2-oxoglutarate + L-alanine zwitterion  (intracellular)
   Genes: PMM0919 or PMM0674
   KEGG R00258

20. L-Alanine:glyoxylate aminotransferase (MNXR574_i), EC 2.6.1.44
   pyruvate + glycine ⇌ L-alanine zwitterion + glyoxylate  (intracellular)
   Genes: PMM0919
   KEGG R00369

21. L-Alanine:NAD+ oxidoreductase (deaminating) (MNXR621_i), EC 1.4.1.1
   H2O + L-alanine zwitterion + NAD(+) ⇌ H(+) + NADH(2-) + NH4(+) + pyruvate  (intracellular)
   Genes: PMM0919
   KEGG R00396

22. L-alanine:oxaloacetate aminotransferase (MNXR14595_i), EC 2.6.1.12
   pyruvate + L-aspartate(1-) ⇌ L-alanine zwitterion + oxaloacetate  (intracellular)
   Genes: PMM0919
   KEGG R00400

23. L-Citrulline:L-aspartate ligase (AMP-forming) (MNXR783_i), EC 6.3.4.5
   H(+) + diphosphate(3-) + AMP + (N(omega)-L-arginino)succinate(1-) ⇌ L-citrulline zwitterion + ATP + L-aspartate(1-)  (intracellular)
   Genes: PMM1707
   KEGG R01954

24. 2-(Nomega-L-arginino)succinate arginine-lyase (fumarate-forming) (MNXR782_i), EC 4.3.2.1
   L-argininium(1+) + fumarate(2-) ⇌ (N(omega)-L-arginino)succinate(1-)  (intracellular)
   Genes: PMM0012
   KEGG R01086